One subsystem of AGORA2 Streptococcus infantarius subsp infantarius ATCC BAA 102, a genome-scale metabolic model of Streptococcus infantarius subsp infantarius ATCC BAA 102, version 2.01: 3 reactions and 3 genes.

1. Chloramphenicol Microbiota nitroreduction
   Chloramphenicol + H+ + NADPH <-> H2O + NADP+ + Nitrosochloramphenicol  (cytosol)
   Genes: 471872.6.1339.peg or 471872.6.1612.peg or 471872.6.393.peg

2. Clonazepam Microbiota nitroreduction
   Clonazepam + 3 H+ + 3 NADPH <-> 7-Aminoclonazepam + 2 H2O + 3 NADP+  (cytosol)
   Genes: 471872.6.1339.peg or 471872.6.1612.peg or 471872.6.393.peg

3. Nitrazepam Microbiota nitroreduction
   3 H+ + 3 NADPH + Nitrazepam, Benzalin, Neozepam <-> 7-Amino Nitrozepam + 2 H2O + 3 NADP+  (cytosol)
   Genes: 471872.6.1339.peg or 471872.6.1612.peg or 471872.6.393.peg

Genes: 471872.6.1339.peg, 471872.6.1612.peg, 471872.6.393.peg

Subsystem: Drug metabolism